Organism: Aeromonas caviae
Category: Metabolite Pathway / Metabolic
Propagated by homology from SMP0653502

Description:
The metabolism of 1-Acyl-sn-glycero-3-phosphoethanolamine compounds represents a tightly coordinated sequence of biosynthetic and degradative processes that connect lipid metabolism with central carbon pathways such as glycolysis. The pathway typically begins with the formation of glycerol 3-phosphate, generated through the NADPH-dependent reduction of dihydroxyacetone phosphate (DHAP) by glycerol-3-phosphate dehydrogenase, linking the lipid pathway to glycolytic intermediates. This glycerol 3-phosphate then serves as a foundational scaffold for phospholipid biosynthesis. In the first acylation step, glycerol-3-phosphate acyltransferase transfers an acyl group from a corresponding acyl-CoA (such as lauroyl-, myristoyl-, or palmitoyl-CoA) to the sn-1 position, producing a lysophosphatidic acid (LysoPA) species. A second acyl chain, typically unsaturated, is added at the sn-2 position by 1-acylglycerol-3-phosphate O-acyltransferase, forming a fully acylated phosphatidic acid (PA). This PA is then activated by CDP-diglyceride synthetase using cytidine triphosphate (CTP) to yield CDP-diacylglycerol (CDP-DG), a key intermediate in the biosynthesis of phospholipids. Through the action of phosphatidylserine synthase, L-serine is incorporated to form phosphatidylserine (PS), which is subsequently decarboxylated by phosphatidylserine decarboxylase to produce phosphatidylethanolamine (PE). This PE can then undergo N-acylation of its ethanolamine headgroup, catalyzed by phospholipase A1, which transfers an additional acyl group (often saturated) from an acyl-CoA to form 1-Acyl-sn-glycero-3-phosphoethanolamine (N-acyl-PE). At this point, the N-acyl-PE molecule may function as a membrane-associated signaling or structural lipid. However, it can also be routed back into central metabolism. Glycerophosphoryl diester phosphodiesterase hydrolyzes the compound to yield 1-acyl-sn-glycerol 3-phosphate, ethanolamine, and a proton. The liberated ethanolamine is further catabolized by ethanolamine ammonia-lyase, which converts it into acetaldehyde and ammonia. Acetaldehyde is then oxidized by acetaldehyde dehydrogenase in the presence of NAD⁺ and Coenzyme A to form acetyl-CoA, a core metabolic intermediate that feeds directly into the TCA cycle or glycolysis via the acetyl-CoA.

Pathway: 1-Acyl-sn-glycero-3-phosphoglycerol (N-C16:0) metabolism (SMP0696864)